# Metabolic pathways - Cariama cristata (Red-legged seriema) (part 7 of 11)
KEGG pathway ccri01100
Organism: Cariama cristata (Red-legged seriema) (Eukaryotes > Animals > Birds > Cariamiformes)
The steps and any description are KEGG's general ones. This genome's genes are matched to them by orthology.

Further reactions:
- (S)-Methylmalonate semialdehyde <=> Methylmalonate. Methylmalonate + Hydrogen peroxide <=> (S)-Methylmalonate semialdehyde + Oxygen + H2O (R03871, EC 1.2.3.1). Catalysed by aldehyde oxidase: AOX1.
- (S)-Methylmalonate semialdehyde <=> L-3-Aminoisobutanoate. L-3-Aminoisobutanoate + 2-Oxoglutarate <=> (S)-Methylmalonate semialdehyde + L-Glutamate (R04188, EC 2.6.1.22). Catalysed by 4-aminobutyrate aminotransferase / (S)-3-amino-2-methylpropionate transaminase: ABAT.
- 2-Methylpropanoyl-CoA <=> [Dihydrolipoyllysine-residue (2-methylpropanoyl)transferase] S-(2-methylpropanoyl)dihydrolipoyllysine. 2-Methylpropanoyl-CoA + Enzyme N6-(dihydrolipoyl)lysine <=> CoA + [Dihydrolipoyllysine-residue (2-methylpropanoyl)transferase] S-(2-methylpropanoyl)dihydrolipoyllysine (R02662, EC 2.3.1.168). Catalysed by 2-oxoisovalerate dehydrogenase E2 component (dihydrolipoyl transacylase): DBT.
- (9Z,12Z,15Z)-Octadecatrienoic acid <=> Phosphatidylcholine. Phosphatidylcholine + H2O <=> 1-Acyl-sn-glycero-3-phosphocholine + (9Z,12Z,15Z)-Octadecatrienoic acid (R07859, EC 3.1.1.4). Catalysed by secretory phospholipase A2: PLA2G12A (104154688), PLA2G1B (104156311), 104157895, 104161261, PLA2G2E (104161264), PLA2G2D (104161265), PLA2G10 (104163086), 104168701; cytosolic phospholipase A2: 104158047, 104158048, 104158049, PLA2G4F (104158051), 104158053, 104158055, 104158056, PLA2G4A (104159478), 104169098; calcium-independent phospholipase A2: PLA2G6 (104162865).
- Phosphatidylcholine <=> Phosphatidate. Phosphatidylcholine + H2O <=> Phosphatidate + Choline (R01310, EC 3.1.4.4). Catalysed by phospholipase D1/2: PLD1 (104161917); phospholipase D3/4: 104156091, PLD3 (104166673).
- Phosphatidylcholine <=> Phosphatidylserine. Phosphatidylcholine + L-Serine <=> Phosphatidylserine + Choline (R07377). Catalysed by phosphatidylserine synthase 1: PTDSS1 (104162479).
- Phenylpyruvate <=> 2-Hydroxyphenylacetate. Phenylpyruvate + Oxygen <=> 2-Hydroxyphenylacetate + CO2 (R01372, EC 1.13.11.27). Catalysed by 4-hydroxyphenylpyruvate dioxygenase: HPD.
- Phenylpyruvate <=> 2-Hydroxy-3-phenylpropenoate (R01378, EC 5.3.2.1). Catalysed by phenylpyruvate tautomerase: 104156880, 104161863.
- L-Phenylalanine <=> Phenylpyruvate. L-Phenylalanine + H2O + Oxygen <=> Phenylpyruvate + Ammonia + Hydrogen peroxide (R00689, EC 1.4.3.2). Catalysed by L-amino-acid oxidase: IL4I1.
- Phenylacetic acid <=> Phenylacetaldehyde. Phenylacetaldehyde + NAD+ + H2O <=> Phenylacetic acid + NADH + H+ (R02536, EC 1.2.1.5). Catalysed by aldehyde dehydrogenase (NAD(P)+): 104167068, 104167069.
- Phenylacetic acid <=> Phenylacetaldehyde. Phenylacetaldehyde + NADP+ + H2O <=> Phenylacetic acid + NADPH + H+ (R02537, EC 1.2.1.5). Catalysed by aldehyde dehydrogenase (NAD(P)+): 104167068, 104167069.
- 3-Fumarylpyruvate <=> Fumarate + Pyruvate. 3-Fumarylpyruvate + H2O <=> Fumarate + Pyruvate (R01085, EC 3.7.1.5). Catalysed by acylpyruvate hydrolase: FAHD1 (104161125).
- Gentisate aldehyde <=> 2,5-Dihydroxybenzoate. 2,5-Dihydroxybenzoate + Hydrogen peroxide <=> Gentisate aldehyde + Oxygen + H2O (R02657, EC 1.2.3.1). Catalysed by aldehyde oxidase: AOX1.
- L-Phenylalanine <=> Phenethylamine. L-Phenylalanine <=> Phenethylamine + CO2 (R00699, EC 4.1.1.28). Catalysed by aromatic-L-amino-acid/L-tryptophan decarboxylase: DDC.
- L-Phenylalanine <=> L-Tyrosine. Tetrahydrobiopterin + L-Phenylalanine + Oxygen <=> Dihydrobiopterin + L-Tyrosine + H2O (R01795, EC 1.14.16.1). Catalysed by phenylalanine-4-hydroxylase: PAH (104167504).
- L-Tyrosine + 3,4-Dihydroxy-L-phenylalanine <=> Dopaquinone. 3,4-Dihydroxy-L-phenylalanine + L-Tyrosine + Oxygen <=> Dopaquinone + 3,4-Dihydroxy-L-phenylalanine + H2O (R02078, EC 1.14.18.1). Catalysed by tyrosinase: TYR.
- 3-(4-Hydroxyphenyl)pyruvate <=> 2-Hydroxy-3-(4-hydroxyphenyl)propenoate (R03342, EC 5.3.2.1). Catalysed by phenylpyruvate tautomerase: 104156880, 104161863.
- 4-Hydroxyphenylacetaldehyde <=> 4-Hydroxyphenylacetate. 4-Hydroxyphenylacetaldehyde + NAD+ + H2O <=> 4-Hydroxyphenylacetate + NADH + H+ (R02695, EC 1.2.1.5). Catalysed by aldehyde dehydrogenase (NAD(P)+): 104167068, 104167069.
- 4-Hydroxyphenylacetaldehyde <=> 4-Hydroxyphenylacetate. 4-Hydroxyphenylacetaldehyde + NADP+ + H2O <=> 4-Hydroxyphenylacetate + NADPH + H+ (R02697, EC 1.2.1.5). Catalysed by aldehyde dehydrogenase (NAD(P)+): 104167068, 104167069.
- Mandelonitrile <=> Prunasin. Prunasin + H2O <=> Mandelonitrile + D-Glucose (R02558, EC 3.2.1.21). Catalysed by beta-glucosidase: 104157450.
- Prunasin <=> Amygdalin. Prunasin + D-Glucose <=> Amygdalin + H2O (R02985, EC 3.2.1.21). Catalysed by beta-glucosidase: 104157450.
- Quercetin <=> Isoquercitrin. Isoquercitrin + H2O <=> Quercetin + beta-D-Glucose (R13065, EC 3.2.1.21). Catalysed by beta-glucosidase: 104157450.
- 4-Coumaryl alcohol <=> p-Hydroxyphenyl lignin (R04007, EC 1.11.1.7). Catalysed by peroxiredoxin 6: PRDX6 (104162234).
- Coniferyl alcohol <=> Guaiacyl lignin (R02596, EC 1.11.1.7). Catalysed by peroxiredoxin 6: PRDX6.
- Sinapyl alcohol <=> Syringyl lignin (R03919, EC 1.11.1.7). Catalysed by peroxiredoxin 6: PRDX6.
- cis-Aconitate <=> Itaconate. cis-Aconitate <=> Itaconate + CO2 (R02243, EC 4.1.1.6). Catalysed by aconitate decarboxylase: ACOD1 (104164930), 104168405.
- Citrate <=> beta-Citryl-L-glutamate. ATP + Citrate + L-Glutamate <=> ADP + Orthophosphate + beta-Citryl-L-glutamate (R10677, EC 6.3.1.17). Catalysed by beta-citrylglutamate/N-acetylaspartylglutamate synthase: RIMKLB (104158756).
- 3-Phospho-D-glyceroyl phosphate <=> 2,3-Bisphospho-D-glycerate (R01662, EC 5.4.2.4). Catalysed by bisphosphoglycerate/phosphoglycerate mutase: BPGM.
- 2,3-Bisphospho-D-glycerate <=> 3-Phospho-D-glycerate. 2,3-Bisphospho-D-glycerate + Protein histidine <=> 3-Phospho-D-glycerate + Protein N(tau)-phospho-L-histidine (R01516, EC 5.4.2.11). Catalysed by bisphosphoglycerate/phosphoglycerate mutase: BPGM.
- 2,3-Bisphospho-D-glycerate <=> 2-Phospho-D-glycerate. 2,3-Bisphospho-D-glycerate + H2O <=> 2-Phospho-D-glycerate + Orthophosphate (R09532, EC 3.1.3.80). Catalysed by multiple inositol-polyphosphate phosphatase / 2,3-bisphosphoglycerate 3-phosphatase: MINPP1 (104155464).
- GTP <=> GMP. GTP + H2O <=> GMP + Diphosphate (R00426, EC 3.6.1.9). Catalysed by ectonucleotide pyrophosphatase/phosphodiesterase family member 1/3: 104155318, ENPP3.
- GMP <=> GDP. GDP + H2O <=> GMP + Orthophosphate (R00328, EC 3.6.1.5, 3.6.1.6). Catalysed by apyrase: 104155325, ENTPD3, ENTPD8, 104157488, ENTPD1; ectonucleoside triphosphate diphosphohydrolase 5/6: ENTPD6 (104157643), ENTPD5 (104159497); soluble calcium-activated nucleotidase 1: CANT1 (104156151); ectonucleoside triphosphate diphosphohydrolase 4: ENTPD4 (104157258).
- GDP <=> GTP. GTP + H2O <=> GDP + Orthophosphate (R00335, EC 3.6.1.5). Catalysed by apyrase: 104155325, ENTPD3, ENTPD8, 104157488, ENTPD1.
- Guanosine 3'-diphosphate 5'-triphosphate <=> Guanosine 3',5'-bis(diphosphate). Guanosine 3'-diphosphate 5'-triphosphate + H2O <=> Guanosine 3',5'-bis(diphosphate) + Orthophosphate (R03409, EC 3.6.1.11). Catalysed by exopolyphosphatase: PRUNE1 (104163243).
- GDP <=> GTP. GTP + Pyruvate <=> GDP + Phosphoenolpyruvate (R00430, EC 2.7.1.40). Catalysed by pyruvate kinase: PKM.
- GTP <=> 3',5'-Cyclic GMP. GTP <=> 3',5'-Cyclic GMP + Diphosphate (R00434, EC 4.6.1.1, 4.6.1.2). Catalysed by adenylate cyclase 7: ADCY7 (104157350); adenylate cyclase 8: ADCY8 (104162029); adenylate cyclase 9: ADCY9 (104168626); guanylate cyclase soluble subunit alpha: 104163066; guanylate cyclase soluble subunit beta: 104156425, GUCY1A1 (104157692), GUCY1B1 (104168808); heat-stable enterotoxin receptor: GUCY2C (104162048); guanylate cyclase 2F: GUCY2F (104161082); atrial natriuretic peptide receptor 2: 104160307.
- 3',5'-Cyclic GMP <=> GMP. 3',5'-Cyclic GMP + H2O <=> GMP (R01234, EC 3.1.4.17, 3.1.4.35). Catalysed by cGMP-inhibited 3',5'-cyclic phosphodiesterase B: PDE3B (104159956); calcium/calmodulin-dependent 3',5'-cyclic nucleotide phosphodiesterase: 104159423, PDE1C (104159686); rod cGMP-specific 3',5'-cyclic phosphodiesterase subunit beta: PDE6B (104157419); cone cGMP-specific 3',5'-cyclic phosphodiesterase subunit alpha': 104155034; retinal rod rhodopsin-sensitive cGMP 3',5'-cyclic phosphodiesterase subunit delta: PDE6D (104160802); retinal cone rhodopsin-sensitive cGMP 3',5'-cyclic phosphodiesterase subunit gamma: PDE6H (104168719); high affinity cGMP-specific 3',5'-cyclic phosphodiesterase 9: PDE9A (104169485); cGMP-specific 3',5'-cyclic phosphodiesterase: PDE5A (104158994); cAMP and cAMP-inhibited cGMP 3',5'-cyclic phosphodiesterase 10: PDE10A (104162685); cGMP-inhibited 3',5'-cyclic phosphodiesterase A: PDE3A (104168372).
- Guanine <=> GMP. GMP + Diphosphate <=> Guanine + 5-Phospho-alpha-D-ribose 1-diphosphate (R01229, EC 2.4.2.8). Catalysed by hypoxanthine phosphoribosyltransferase: 104161060, 104167007.
- Xanthine <=> Xanthosine 5'-phosphate. Xanthosine 5'-phosphate + Diphosphate <=> Xanthine + 5-Phospho-alpha-D-ribose 1-diphosphate (R02142, EC 2.4.2.8). Catalysed by hypoxanthine phosphoribosyltransferase: 104161060, 104167007.
- Xanthosine 5'-phosphate <=> Xanthosine. Xanthosine 5'-phosphate + H2O <=> Xanthosine + Orthophosphate (R02719, EC 3.1.3.5). Catalysed by 5'-nucleotidase: NT5C, NT5C2, NT5C1A, 104156640, 104158550, 104165272; 5'-nucleotidase: NT5E.
- Xanthosine <=> Xanthine. Xanthosine + Orthophosphate <=> Xanthine + alpha-D-Ribose 1-phosphate (R02297, EC 2.4.2.1). Catalysed by purine-nucleoside phosphorylase: PNP.
- 1,7-Dimethylxanthine <=> 5-Acetylamino-6-formylamino-3-methyluracil (R07940, EC 2.3.1.5). Catalysed by arylamine N-acetyltransferase: 104154561, 104155316, 104157136.
- 1,7-Dimethylxanthine <=> 1,7-Dimethyluric acid. 1,7-Dimethylxanthine + Oxygen + H2O <=> 1,7-Dimethyluric acid + Hydrogen peroxide (R07977, EC 1.17.3.2). Catalysed by xanthine dehydrogenase/oxidase: XDH.
- Deoxyguanosine <=> dGMP. ATP + Deoxyguanosine <=> ADP + dGMP (R01967, EC 2.7.1.113). Catalysed by deoxycitidine/deoxyadenosine/deoxyguanosine kinase: 104156052, DCK (104164880).
- Deoxyguanosine <=> dGMP. dGMP + H2O <=> Deoxyguanosine + Orthophosphate (R01968, EC 3.1.3.5, 3.1.3.89). Catalysed by 5'-nucleotidase: NT5C, NT5C2, NT5C1A, 104156640, 104158550, 104165272; 5'-deoxynucleotidase: 104165489; 5'-nucleotidase: NT5E.
- Deoxyguanosine <=> Guanine. Deoxyguanosine + Orthophosphate <=> Guanine + 2-Deoxy-D-ribose 1-phosphate (R01969, EC 2.4.2.1). Catalysed by purine-nucleoside phosphorylase: PNP.
- Dihydrofolate <=> Folate. Dihydrofolate + NAD+ <=> Folate + NADH + H+ (R02235, EC 1.5.1.3). Catalysed by dihydrofolate reductase: DHFR.
- Folate <=> Tetrahydrofolate. Tetrahydrofolate + 2 NAD+ <=> Folate + 2 NADH + 2 H+ (R00937, EC 1.5.1.3). Catalysed by dihydrofolate reductase: DHFR.
- 5,10-Methylenetetrahydrofolate <=> 5-Methyltetrahydrofolate. 5-Methyltetrahydrofolate + NADP+ <=> 5,10-Methylenetetrahydrofolate + NADPH + H+ (R01224, EC 1.5.1.53). Catalysed by methylenetetrahydrofolate reductase (NADPH): MTHFR (104162212).
- Tetrahydrofolate <=> Folinic acid. Folinic acid + L-Glutamate <=> Tetrahydrofolate + N-Formyl-L-glutamate (R03189, EC 2.1.2.5). Catalysed by glutamate formiminotransferase / formiminotetrahydrofolate cyclodeaminase: FTCD.
- 5,10-Methenyltetrahydrofolate <=> 5-Formiminotetrahydrofolate. 5-Formiminotetrahydrofolate + H+ <=> 5,10-Methenyltetrahydrofolate + Ammonia (R02302, EC 4.3.1.4). Catalysed by glutamate formiminotransferase / formiminotetrahydrofolate cyclodeaminase: FTCD.
- Tetrahydrofolate <=> 10-Formyltetrahydrofolate. L-Methionyl-tRNA + 10-Formyltetrahydrofolate <=> Tetrahydrofolate + N-Formylmethionyl-tRNA (R03940, EC 2.1.2.9). Catalysed by methionyl-tRNA formyltransferase: MTFMT (104155579).
- Tetrahydrofolate <=> 5,10-Methenyltetrahydrofolate. 5'-Phosphoribosylglycinamide + 5,10-Methenyltetrahydrofolate + H2O <=> 5'-Phosphoribosyl-N-formylglycinamide + Tetrahydrofolate (R04326, EC 2.1.2.2). Catalysed by phosphoribosylamine--glycine ligase / phosphoribosylglycinamide formyltransferase / phosphoribosylformylglycinamidine cyclo-ligase: 104164340.
- Folate <=> Tetrahydrofolate. Tetrahydrofolate + 2 NADP+ <=> Folate + 2 NADPH + 2 H+ (R00940, EC 1.5.1.3). Catalysed by dihydrofolate reductase: DHFR.
- Dihydrofolate <=> Folate. Dihydrofolate + NADP+ <=> Folate + NADPH + H+ (R02236, EC 1.5.1.3). Catalysed by dihydrofolate reductase: DHFR.
- L-Methionine <=> 4-Methylthio-2-oxobutanoic acid. L-Methionine + H2O + Oxygen <=> 4-Methylthio-2-oxobutanoic acid + Ammonia + Hydrogen peroxide (R00648, EC 1.4.3.2). Catalysed by L-amino-acid oxidase: IL4I1.
- Methanethiol <=> Hydrogen sulfide. Methanethiol + Oxygen + H2O <=> Hydrogen sulfide + Formaldehyde + Hydrogen peroxide (R01851, EC 1.8.3.4). Catalysed by methanethiol oxidase: SELENBP1 (104155769), 104164981, 104169601.
- Thiosulfate <=> Sulfite. Thiosulfate + Cyanide ion <=> Sulfite + Thiocyanate (R01931, EC 2.8.1.1). Catalysed by thiosulfate/3-mercaptopyruvate sulfurtransferase: 104158988, MPST.
- ADP <=> AMP. ADP + H2O <=> AMP + Orthophosphate (R00122, EC 3.6.1.5). Catalysed by apyrase: 104155325, ENTPD3, ENTPD8, 104157488, ENTPD1.
- Adenosine <=> Adenine. Adenosine + Orthophosphate <=> Adenine + alpha-D-Ribose 1-phosphate (R01561, EC 2.4.2.1). Catalysed by purine-nucleoside phosphorylase: PNP; purine-nucleoside/S-methyl-5'-thioadenosine phosphorylase / adenosine deaminase: LACC1.
- AMP <=> Adenine. AMP + Diphosphate <=> Adenine + 5-Phospho-alpha-D-ribose 1-diphosphate (R00190, EC 2.4.2.7). Catalysed by adenine phosphoribosyltransferase: APRT (104169548).
- P1,P4-Bis(5'-adenosyl)tetraphosphate <=> ATP. P1,P4-Bis(5'-adenosyl)tetraphosphate + H2O <=> ATP + AMP (R00184, EC 3.6.1.17). Catalysed by bis(5'-nucleosidyl)-tetraphosphatase: NUDT2 (104154907).
- ATP <=> AMP. ATP + H2O <=> AMP + Diphosphate (R00087, EC 3.6.1.9). Catalysed by ectonucleotide pyrophosphatase/phosphodiesterase family member 1/3: 104155318, ENPP3.
- ATP <=> 3',5'-Cyclic AMP. ATP <=> 3',5'-Cyclic AMP + Diphosphate (R00089, EC 4.6.1.1). Catalysed by adenylate cyclase 7: ADCY7; adenylate cyclase 8: ADCY8; adenylate cyclase 9: ADCY9.
- 3',5'-Cyclic AMP <=> AMP. 3',5'-Cyclic AMP + H2O <=> AMP (R00191, EC 3.1.4.17, 3.1.4.53). Catalysed by cAMP-specific phosphodiesterase 4: PDE4B (104155479), PDE4D (104160450); cGMP-inhibited 3',5'-cyclic phosphodiesterase B: PDE3B; calcium/calmodulin-dependent 3',5'-cyclic nucleotide phosphodiesterase: 104159423, PDE1C; high affinity cAMP-specific 3',5'-cyclic phosphodiesterase 7: PDE7A (104166912); high affinity cAMP-specific and IBMX-insensitive 3',5'-cyclic phosphodiesterase 8: 104160773, PDE8B (104161163); cAMP and cAMP-inhibited cGMP 3',5'-cyclic phosphodiesterase 10: PDE10A; cGMP-inhibited 3',5'-cyclic phosphodiesterase A: PDE3A.
- dATP <=> dADP. dATP + Pyruvate <=> dADP + Phosphoenolpyruvate (R01138, EC 2.7.1.40). Catalysed by pyruvate kinase: PKM.
- dADP <=> dAMP. ATP + dAMP <=> ADP + dADP (R01547, EC 2.7.4.3). Catalysed by adenylate kinase: AK2, AK4, AK8, AK5, AK7; adenylate kinase: AK6; adenylate/nucleoside-diphosphate kinase: AK9.
- dAMP <=> Deoxyadenosine. dAMP + H2O <=> Deoxyadenosine + Orthophosphate (R02088, EC 3.1.3.5, 3.1.3.89). Catalysed by 5'-nucleotidase: NT5C, NT5C2, NT5C1A, 104156640, 104158550, 104165272; 5'-deoxynucleotidase: 104165489; 5'-nucleotidase: NT5E.
- Deoxyadenosine <=> Deoxyinosine. Deoxyadenosine + H2O <=> Deoxyinosine + Ammonia (R02556, EC 3.5.4.4). Catalysed by adenosine deaminase: ADA; adenosine deaminase CECR1: ADA2.
- Deoxyadenosine <=> Adenine. Deoxyadenosine + Orthophosphate <=> Adenine + 2-Deoxy-D-ribose 1-phosphate (R02557, EC 2.4.2.1). Catalysed by purine-nucleoside phosphorylase: PNP.
- dAMP <=> Deoxyadenosine. ATP + Deoxyadenosine <=> ADP + dAMP (R02089, EC 2.7.1.76). Catalysed by deoxycitidine/deoxyadenosine/deoxyguanosine kinase: 104156052, DCK.
- Hydrogen sulfide <=> S-Sulfanylglutathione. Hydrogen sulfide + Glutathione + Quinone <=> S-Sulfanylglutathione + Hydroquinone (R11929, EC 1.8.5.8). Catalysed by eukaryotic sulfide quinone oxidoreductase: SQOR (104163664).
- Cob(I)yrinate a,c diamide <=> Adenosyl cobyrinate a,c diamide. Cob(I)yrinate a,c diamide + ATP <=> Adenosyl cobyrinate a,c diamide + Triphosphate (R05220, EC 2.5.1.17). Catalysed by cob(I)alamin adenosyltransferase: MMAB.
- 1-(5'-Phosphoribosyl)-5-amino-4-imidazolecarboxamide <=> 5-Amino-4-imidazolecarboxyamide. 1-(5'-Phosphoribosyl)-5-amino-4-imidazolecarboxamide + Diphosphate <=> 5-Amino-4-imidazolecarboxyamide + 5-Phospho-alpha-D-ribose 1-diphosphate (R04378, EC 2.4.2.7). Catalysed by adenine phosphoribosyltransferase: APRT.
- Hypoxanthine <=> Deoxyinosine. Deoxyinosine + Orthophosphate <=> Hypoxanthine + 2-Deoxy-D-ribose 1-phosphate (R02748, EC 2.4.2.1). Catalysed by purine-nucleoside phosphorylase: PNP.
- IMP <=> Hypoxanthine. IMP + Diphosphate <=> Hypoxanthine + 5-Phospho-alpha-D-ribose 1-diphosphate (R01132, EC 2.4.2.8). Catalysed by hypoxanthine phosphoribosyltransferase: 104161060, 104167007.
- IMP <=> GMP. IMP + Ammonia + NADP+ <=> GMP + NADPH + H+ (R01134, EC 1.7.1.7). Catalysed by GMP reductase: 104159848.
- Dimethylallyl diphosphate <=> tRNA containing 6-isopentenyladenosine. Dimethylallyl diphosphate + tRNA adenine <=> Diphosphate + tRNA containing 6-isopentenyladenosine (R01122, EC 2.5.1.75). Catalysed by tRNA dimethylallyltransferase: TRIT1 (104166684).
- 3-Methyl-2-oxobutanoic acid <=> [Dihydrolipoyllysine-residue (2-methylpropanoyl)transferase] S-(2-methylpropanoyl)dihydrolipoyllysine. 3-Methyl-2-oxobutanoic acid + Enzyme N6-(lipoyl)lysine <=> [Dihydrolipoyllysine-residue (2-methylpropanoyl)transferase] S-(2-methylpropanoyl)dihydrolipoyllysine + CO2 (R01701, EC 1.2.4.4). Catalysed by 2-oxoisovalerate dehydrogenase E1 component subunit beta: BCKDHB.
- 2-Oxobutanoate <=> 2-(alpha-Hydroxypropyl)thiamine diphosphate. 2-Oxobutanoate + Thiamin diphosphate <=> 2-(alpha-Hydroxypropyl)thiamine diphosphate + CO2 (R10996, EC 1.2.4.4). Catalysed by 2-oxoisovalerate dehydrogenase E1 component subunit beta: BCKDHB.
- 2-(alpha-Hydroxypropyl)thiamine diphosphate <=> Enzyme N6-(S-propyldihydrolipoyl)lysine. 2-(alpha-Hydroxypropyl)thiamine diphosphate + Enzyme N6-(lipoyl)lysine <=> Enzyme N6-(S-propyldihydrolipoyl)lysine + Thiamin diphosphate (R10997, EC 1.2.4.4). Catalysed by 2-oxoisovalerate dehydrogenase E1 component subunit beta: BCKDHB.
- (S)-3-Methyl-2-oxopentanoic acid <=> [Dihydrolipoyllysine-residue (2-methylpropanoyl)transferase] S-(2-methylbutanoyl)dihydrolipoyllysine. (S)-3-Methyl-2-oxopentanoic acid + Enzyme N6-(lipoyl)lysine <=> [Dihydrolipoyllysine-residue (2-methylpropanoyl)transferase] S-(2-methylbutanoyl)dihydrolipoyllysine + CO2 (R04225, EC 1.2.4.4). Catalysed by 2-oxoisovalerate dehydrogenase E1 component subunit beta: BCKDHB.
- (S)-2-Methylbutanoyl-CoA <=> [Dihydrolipoyllysine-residue (2-methylpropanoyl)transferase] S-(2-methylbutanoyl)dihydrolipoyllysine. (S)-2-Methylbutanoyl-CoA + Enzyme N6-(dihydrolipoyl)lysine <=> CoA + [Dihydrolipoyllysine-residue (2-methylpropanoyl)transferase] S-(2-methylbutanoyl)dihydrolipoyllysine (R03174, EC 2.3.1.168). Catalysed by 2-oxoisovalerate dehydrogenase E2 component (dihydrolipoyl transacylase): DBT.
- D-Fructose <=> D-Fructose 6-phosphate. ATP + D-Fructose <=> ADP + D-Fructose 6-phosphate (R00760, EC 2.7.1.1). Catalysed by hexokinase: HKDC1, HK2, HK1, 104169489.
- D-Fructose 1-phosphate <=> Glycerone phosphate. D-Fructose 1-phosphate <=> Glycerone phosphate + D-Glyceraldehyde (R02568, EC 4.1.2.13). Catalysed by fructose-bisphosphate aldolase, class I: ALDOB.
- alpha-D-Glucose <=> beta-D-Glucose (R01602, EC 5.1.3.3). Catalysed by aldose 1-epimerase: GALM.
- beta-D-Glucose <=> beta-D-Glucose 6-phosphate. ATP + beta-D-Glucose <=> ADP + beta-D-Glucose 6-phosphate (R01600, EC 2.7.1.1, 2.7.1.2). Catalysed by hexokinase: HKDC1, HK2, HK1, 104169489; glucokinase: GCK.
- beta-D-Glucose <=> beta-D-Glucose 6-phosphate. beta-D-Glucose + ADP <=> beta-D-Glucose 6-phosphate + AMP (R09086, EC 2.7.1.147). Catalysed by ADP-dependent glucokinase: ADPGK.
- alpha-D-Glucose <=> Dextrin. Dextrin + H2O <=> D-Glucose + Dextrin (R01791, EC 3.2.1.3). Catalysed by maltase-glucoamylase: 104160440.
- alpha-D-Glucose 6-phosphate <=> alpha-D-Glucose. alpha-D-Glucose 6-phosphate + H2O <=> alpha-D-Glucose + Orthophosphate (R01788, EC 3.1.3.9). Catalysed by glucose-6-phosphatase: G6PC2 (104166331).
- (Man)1 (Ser/Thr)1 <=> (GlcNAc)1 (Man)1 (Ser/Thr)1. UDP-N-acetyl-D-glucosamine + G13027 <=> UDP + G13026 (R07619, EC 2.4.1.-). Catalysed by beta-1,2-N-acetylglucosaminyltransferase: POMGNT1 (104165657).
- CTP <=> CMP. CTP + H2O <=> CMP + Diphosphate (R00515, EC 3.6.1.9, 3.6.1.-). Catalysed by ectonucleotide pyrophosphatase/phosphodiesterase family member 1/3: 104155318, ENPP3; putative bifunctional nucleoside triphosphate pyrophosphatase / methyltransferase: ASMTL (104166185).
- CMP <=> Cytidine. CMP + H2O <=> Cytidine + Orthophosphate (R00511, EC 3.1.3.5, 3.1.3.91). Catalysed by 5'-nucleotidase: NT5C, NT5C2, NT5C1A, 104156640, 104158550, 104165272; 5'-nucleotidase: NT5E; 7-methylguanosine nucleotidase: NT5C3A (104165824), NT5C3B (104167009).
- Malonate <=> Malonyl-CoA. ATP + Malonate + CoA <=> AMP + Diphosphate + Malonyl-CoA (R12300, EC 6.2.1.76, 6.2.1.-). Catalysed by malonyl-CoA/methylmalonyl-CoA synthetase: ACSF3.
- Uracil <=> Pseudouridine 5'-phosphate. Uracil + D-Ribose 5-phosphate <=> Pseudouridine 5'-phosphate + H2O (R01055, EC 4.2.1.70). Catalysed by pseudouridylate synthase / pseudouridine kinase: 104163822.
- CMP <=> Cytidine. ATP + Cytidine <=> ADP + CMP (R00513, EC 2.7.1.48). Catalysed by uridine kinase: UCK2 (104166420), UCK1 (104166727), UCKL1 (104168502).
- CMP <=> Cytidine. UTP + Cytidine <=> UDP + CMP (R00516). Catalysed by uridine kinase: UCK2, UCK1, UCKL1.
- CMP <=> Cytidine. GTP + Cytidine <=> GDP + CMP (R00517, EC 2.7.1.48). Catalysed by uridine kinase: UCK2, UCK1, UCKL1.
- CMP <=> Cytidine. dATP + Cytidine <=> dADP + CMP (R01548). Catalysed by uridine kinase: UCK2, UCK1, UCKL1.
- CMP <=> Cytidine. dGTP + Cytidine <=> dGDP + CMP (R02091). Catalysed by uridine kinase: UCK2, UCK1, UCKL1.
- CMP <=> Cytidine. dCTP + Cytidine <=> dCDP + CMP (R02371). Catalysed by uridine kinase: UCK2, UCK1, UCKL1.
- CMP <=> Cytidine. dUTP + Cytidine <=> dUDP + CMP (R02372). Catalysed by uridine kinase: UCK2, UCK1, UCKL1.
- CTP <=> CDP. CTP + H2O <=> CDP + Orthophosphate (R00569, EC 3.6.1.5). Catalysed by apyrase: 104155325, ENTPD3, ENTPD8, 104157488, ENTPD1.
- CDP <=> CMP. ATP + CMP <=> ADP + CDP (R00512, EC 2.7.4.14). Catalysed by UMP-CMP kinase: CMPK1; UMP-CMP kinase 2, mitochondrial: CMPK2.
- CDP <=> CMP. CDP + H2O <=> CMP + Orthophosphate (R00514, EC 3.6.1.5). Catalysed by apyrase: 104155325, ENTPD3, ENTPD8, 104157488, ENTPD1.
- UTP <=> UDP. UTP + H2O <=> UDP + Orthophosphate (R00159, EC 3.6.1.5). Catalysed by apyrase: 104155325, ENTPD3, ENTPD8, 104157488, ENTPD1.
- dUDP <=> dUMP. ATP + dUMP <=> ADP + dUDP (R02098, EC 2.7.4.9). Catalysed by dTMP kinase: DTYMK.
- L-Lysine + Biotin <=> Biocytin. Biocytin + H2O <=> Biotin + L-Lysine (R01077, EC 3.5.1.12). Catalysed by biotinidase: BTD (104156679).
- D-Proline <=> 1-Pyrroline-2-carboxylate. D-Proline + Oxygen <=> 1-Pyrroline-2-carboxylate + Hydrogen peroxide (R02894, EC 1.4.3.3). Catalysed by D-amino-acid oxidase: DAO.
- Cadaverine <=> 5-Aminopentanal. Cadaverine + H2O + Oxygen <=> 5-Aminopentanal + Ammonia + Hydrogen peroxide (R06740, EC 1.4.3.21). Catalysed by primary-amine oxidase: 104159206, 104159215, 104159224.
- L-Serine <=> D-Serine (R00589, EC 5.1.1.18). Catalysed by serine racemase: SRR (104155562).
- L-Serine <=> L-Cysteine. L-Serine + Hydrogen sulfide <=> L-Cysteine + H2O (R00891, EC 4.2.1.22). Catalysed by cystathionine beta-synthase: 104166161, 104166162.
- L-Serine <=> 5,10-Methylenetetrahydromethanopterin. L-Serine + 5,6,7,8-Tetrahydromethanopterin <=> 5,10-Methylenetetrahydromethanopterin + Glycine + H2O (R09099, EC 2.1.2.1). Catalysed by glycine hydroxymethyltransferase: SHMT1.
- Chitin <=> N-Acetyl-D-glucosamine. Chitin + H2O <=> N-Acetyl-D-glucosamine + Chitin (R01206, EC 3.2.1.14). Catalysed by chitinase: CHIA (104165591).
- Chitin <=> Chitobiose. Chitin + H2O <=> Chitobiose + Chitin (R02334, EC 3.2.1.14). Catalysed by chitinase: CHIA.
- Chitobiose <=> N-Acetyl-D-glucosamine. Chitobiose + H2O <=> 2 N-Acetyl-D-glucosamine (R00022, EC 3.2.1.52). Catalysed by hexosaminidase: HEXB, HEXA.
- Uroporphyrinogen I <=> Coproporphyrinogen I. Uroporphyrinogen I <=> Coproporphyrinogen I + 4 CO2 (R04972, EC 4.1.1.37). Catalysed by uroporphyrinogen decarboxylase: UROD.
- Heme <=> Biliverdin. Heme + 3 [Reduced NADPH---hemoprotein reductase] + 3 Oxygen <=> Biliverdin + CO + Fe2+ + 3 [Oxidized NADPH---hemoprotein reductase] + 3 H2O (R00311, EC 1.14.14.18). Catalysed by heme oxygenase 1: HMOX1 (104166995); heme oxygenase 2: HMOX2 (104164514).
- Heme <=> Cytochrome c. Cytochrome c <=> Apocytochrome c + Heme (R02480, EC 4.4.1.17). Catalysed by cytochrome c heme-lyase: 104155956.
- Heme <=> Heme O. Heme + H2O + trans,trans-Farnesyl diphosphate <=> Heme O + Diphosphate (R07411, EC 2.5.1.141). Catalysed by heme o synthase: 104168278.
- Heme O <=> Heme A. Heme O + H2O + 2 Acceptor <=> Heme A + 2 Reduced acceptor (R07412, EC 1.17.99.9). Catalysed by heme a synthase: COX15 (104160843).
- L-Proline <=> Hydroxyproline. L-Proline + 2-Oxoglutarate + Oxygen <=> Hydroxyproline + Succinate + CO2 (R01252, EC 1.14.11.2). Catalysed by prolyl 4-hydroxylase: P4HA2 (104155920), 104164388.
- Hydroxyproline <=> L-1-Pyrroline-3-hydroxy-5-carboxylate. Hydroxyproline + NAD+ <=> L-1-Pyrroline-3-hydroxy-5-carboxylate + NADH + H+ (R03291, EC 1.5.1.2). Catalysed by pyrroline-5-carboxylate reductase: 104161136, PYCR3.
- Hydroxyproline <=> L-1-Pyrroline-3-hydroxy-5-carboxylate. Hydroxyproline + NADP+ <=> L-1-Pyrroline-3-hydroxy-5-carboxylate + NADPH + H+ (R03293, EC 1.5.1.2). Catalysed by pyrroline-5-carboxylate reductase: 104161136, PYCR3.
- alpha-D-Ribose 1-phosphate <=> D-Ribose 5-phosphate (R01057, EC 5.4.2.2, 5.4.2.7). Catalysed by phosphoglucomutase: PGM1; phosphoglucomutase / phosphopentomutase: PGM2.
- UMP <=> UTP. UTP + H2O <=> UMP + Diphosphate (R00662, EC 3.6.1.9, 3.6.1.-). Catalysed by ectonucleotide pyrophosphatase/phosphodiesterase family member 1/3: 104155318, ENPP3; putative bifunctional nucleoside triphosphate pyrophosphatase / methyltransferase: ASMTL.
- UMP <=> Uridine. UMP + H2O <=> Uridine + Orthophosphate (R00963, EC 3.1.3.5). Catalysed by 5'-nucleotidase: NT5C, NT5C2, NT5C1A, 104156640, 104158550, 104165272; 5'-nucleotidase: NT5E.
- UMP <=> Uridine. UTP + Uridine <=> UDP + UMP (R00967). Catalysed by uridine kinase: UCK2, UCK1, UCKL1.
- UMP <=> Uridine. GTP + Uridine <=> GDP + UMP (R00968, EC 2.7.1.48). Catalysed by uridine kinase: UCK2, UCK1, UCKL1.
- UMP <=> Uridine. ITP + Uridine <=> IDP + UMP (R00970). Catalysed by uridine kinase: UCK2, UCK1, UCKL1.
- UMP <=> Uridine. dGTP + Uridine <=> dGDP + UMP (R01880). Catalysed by uridine kinase: UCK2, UCK1, UCKL1.
- UMP <=> Uridine. dTTP + Uridine <=> dTDP + UMP (R02097). Catalysed by uridine kinase: UCK2, UCK1, UCKL1.
- UMP <=> Uridine. dCTP + Uridine <=> dCDP + UMP (R02327). Catalysed by uridine kinase: UCK2, UCK1, UCKL1.
- UMP <=> Uridine. dUTP + Uridine <=> dUDP + UMP (R02332). Catalysed by uridine kinase: UCK2, UCK1, UCKL1.
- Riboflavin <=> FMN. FMN + H2O <=> Riboflavin + Orthophosphate (R00548, EC 3.1.3.2). Catalysed by low molecular weight phosphotyrosine protein phosphatase: ACP1; lysosomal acid phosphatase: ACP2 (104167923).
- FAD <=> FMN. FAD + H2O <=> AMP + FMN (R00160, EC 3.6.1.9). Catalysed by ectonucleotide pyrophosphatase/phosphodiesterase family member 1/3: 104155318, ENPP3.
- Thiamin diphosphate <=> Thiamin monophosphate. Thiamin diphosphate + H2O <=> Thiamin monophosphate + Orthophosphate (R00615, EC 3.6.1.15). Catalysed by nucleoside-triphosphatase: NTPCR.
- Thiamin diphosphate <=> Thiamin triphosphate. Thiamin diphosphate + ADP <=> Thiamin triphosphate + AMP (R11319, EC 2.7.4.3). Catalysed by adenylate kinase: AK2, AK4, AK8, AK5, AK7.
- 1-Phosphatidyl-D-myo-inositol <=> Inositol 1-phosphate. 1-Phosphatidyl-D-myo-inositol + H2O <=> Inositol 1-phosphate + 1,2-Diacyl-sn-glycerol (R03332, EC 3.1.4.11). Catalysed by phosphatidylinositol phospholipase C, gamma-1: PLCG1, 104168845; phosphatidylinositol phospholipase C, delta: PLCD1, PLCD4, PLCD3; phosphatidylinositol phospholipase C, beta: PLCB4, PLCB1, PLCB2; phosphatidylinositol phospholipase C, gamma-2: PLCG2; phosphatidylinositol phospholipase C, epsilon: PLCE1; phosphatidylinositol phospholipase C, zeta: PLCZ1; phosphatidylinositol phospholipase C, eta: PLCH1, PLCH2.
- Inositol 1-phosphate <=> myo-Inositol. Inositol 1-phosphate + H2O <=> myo-Inositol + Orthophosphate (R01185, EC 3.1.3.25). Catalysed by myo-inositol-1(or 4)-monophosphatase: IMPA1, IMPA2.
- 1-Phosphatidyl-D-myo-inositol <=> 1-Phosphatidyl-1D-myo-inositol 3-phosphate. ATP + 1-Phosphatidyl-D-myo-inositol <=> ADP + 1-Phosphatidyl-1D-myo-inositol 3-phosphate (R03362, EC 2.7.1.154). Catalysed by phosphatidylinositol-4-phosphate 3-kinase: PIK3C2A (104169600).
- 1-Phosphatidyl-D-myo-inositol <=> 1-Phosphatidyl-1D-myo-inositol 3-phosphate. 1-Phosphatidyl-1D-myo-inositol 3-phosphate + H2O <=> 1-Phosphatidyl-D-myo-inositol + Orthophosphate (R03363, EC 3.1.3.64, 3.1.3.67). Catalysed by myotubularin: MTM1 (104155394); phosphatidylinositol-3,4,5-trisphosphate 3-phosphatase and dual-specificity protein phosphatase PTEN: 104161219.
- 1-Phosphatidyl-D-myo-inositol <=> 1-Phosphatidyl-1D-myo-inositol 4-phosphate. 1-Phosphatidyl-1D-myo-inositol 4-phosphate + H2O <=> 1-Phosphatidyl-D-myo-inositol + Orthophosphate (R11680, EC 3.1.3.-). Catalysed by phosphatidylinositol 4-phosphatase: SACM1L (104158601); phosphatidylinositol 4-phosphatase: INPP5F (104166300).
- 1-Phosphatidyl-1D-myo-inositol 4-phosphate <=> 1-Phosphatidyl-D-myo-inositol 4,5-bisphosphate. 1-Phosphatidyl-D-myo-inositol 4,5-bisphosphate + H2O <=> 1-Phosphatidyl-1D-myo-inositol 4-phosphate + Orthophosphate (R04404, EC 3.1.3.36). Catalysed by inositol polyphosphate 5-phosphatase INPP5B/F: INPP5B (104158253), OCRL (104161964); inositol polyphosphate 5-phosphatase INPP5E: INPP5E (104163200); synaptojanin: SYNJ2 (104158327), SYNJ1 (104166088).
- 1-Phosphatidyl-1D-myo-inositol 4-phosphate <=> 1-Phosphatidyl-1D-myo-inositol 3,4-bisphosphate. ATP + 1-Phosphatidyl-1D-myo-inositol 4-phosphate <=> ADP + 1-Phosphatidyl-1D-myo-inositol 3,4-bisphosphate (R05795, EC 2.7.1.154). Catalysed by phosphatidylinositol-4-phosphate 3-kinase: PIK3C2A.
